One subsystem of Path2Models BMID000000141452, a genome-scale metabolic model of Desulfovibrio salexigens (strain ATCC 14822 / DSM 2638 / NCIB 8403 / VKM B-1763): 30 reactions and 84 genes.
The model assigns no subsystems; reactions are grouped by the KEGG pathway of their KEGG reaction, so a group may be only a fragment of its pathway. Arrows are two-way because the pipeline did not curate directions.

1. D-fructose-1,6-bisphosphate D-glyceraldehyde-3-phosphate-lyase (glycerone-phosphate-forming), EC 4.1.2.13
   D-fructofuranose 1,6-bisphosphate(4-) ⇌ D-glyceraldehyde 3-phosphate + glycerone phosphate  (intracellular)
   Genes: Desal_1911 or Desal_3065 or Desal_3250 or MetaCyc_GHES_1942_MONOMER or MetaCyc_GHES_3142_MONOMER or MetaCyc_GHES_3339_MONOMER

2. ATP:glycerone phosphotransferase, EC 2.7.1.29
   H(+) + ADP + glycerone phosphate ⇌ ATP + glycerone  (intracellular)
   Genes: Desal_2544 or Desal_2545 or MetaCyc_GHES_2598_MONOMER or MetaCyc_GHES_2599_MONOMER

3. ATP:D-fructose-6-phosphate 1-phosphotransferase, EC 2.7.1.11
   H(+) + D-fructofuranose 1,6-bisphosphate(4-) + ADP ⇌ ATP + beta-D-fructofuranose 6-phosphate(2-)  (intracellular)
   Genes: Desal_0013 or Desal_1815 or Desal_3575 or MetaCyc_GHES_13_MONOMER

4. D-Fructose-1,6-bisphosphate 1-phosphohydrolase, EC 3.1.3.11
   H2O + D-fructofuranose 1,6-bisphosphate(4-) ⇌ beta-D-fructofuranose 6-phosphate(2-) + phosphate  (intracellular)
   Genes: Desal_1815 or Desal_3575 or Desal_0013 or MetaCyc_GHES_1843_MONOMER or MetaCyc_GHES_3680_MONOMER

5. O-phospho-L-serine phosphohydrolase, EC 3.1.3.2, 3.1.3.26, 3.1.3.3, 3.1.3.8
   H2O + O-phospho-L-serine ⇌ L-serine + phosphate  (intracellular)
   Genes: Desal_0115 or MetaCyc_GHES_122_MONOMER

6. 5,10-Methylenetetrahydrofolate:glycine hydroxymethyltransferase, EC 2.1.2.1
   (6R)-5,10-methylenetetrahydrofolate + H2O + glycine ⇌ L-serine + (6S)-5,6,7,8-tetrahydrofolate  (intracellular)
   Genes: Desal_0657 or Desal_1305 or Desal_1927 or MetaCyc_GHES_1095_MONOMER or MetaCyc_GHES_665_MONOMER or MetaCyc_GHES_1328_MONOMER

7. 5,10-methylenetetrahydromethanopterin:glycine hydroxymethyltransferase, EC 2.1.2.-, 2.1.2.1
   H2O + glycine + 5,10-methylenetetrahydromethanopterin(3-) ⇌ L-serine + 5,6,7,8-tetrahydromethanopterin(3-)  (intracellular)
   Genes: Desal_0657 or Desal_1305

8. carbon monoxide dehydrogenase/acetyl-CoA synthase (CODH/ACS), EC 1.2.7.4, 1.2.99.2, 2.1.1.245, 2.3.1.-, 2.3.1.169
   H(+) + acetyl-CoA(4-) + 5,6,7,8-tetrahydromethanopterin(3-) ⇌ CoA + 5-methyl-5,6,7,8-tetrahydromethanopterin + carbon monoxide(1+)  (intracellular)
   Genes: Desal_1631 or Desal_2508

9. carbon-monoxide,water:ferredoxin oxidoreductase, EC 1.2.7.4
   CO(2) + reduced ferredoxin ⇌ oxidized ferredoxin + H2O + carbon monoxide(1+)  (intracellular)
   Genes: Desal_1631 or Desal_2508

10. pyruvate:ferredoxin 2-oxidoreductase (CoA-acetylating), EC 1.2.7.-, 1.2.7.1
   H(+) + CO(2) + reduced ferredoxin + acetyl-CoA(4-) ⇌ CoA + oxidized ferredoxin + pyruvate  (intracellular)
   Genes: Desal_0468 or Desal_2091 or Desal_2997 or Desal_3027 or Desal_3528 or Desal_0729 or MetaCyc_GHES_739_MONOMER or MetaCyc_GHES_1554_MONOMER or MetaCyc_GHES_1557_MONOMER or MetaCyc_GHES_3931_MONOMER

11. ATP:pyruvate,water phosphotransferase, EC 2.7.9.2
   H2O + pyruvate + ATP ⇌ 2 H(+) + AMP + phosphoenolpyruvate + phosphate  (intracellular)
   Genes: Desal_2037 or Desal_2198 or Desal_2676 or Desal_2530 or MetaCyc_GHES_1892_MONOMER or MetaCyc_GHES_2242_MONOMER or MetaCyc_GHES_2740_MONOMER

12. 2-phospho-D-glycerate hydro-lyase (phosphoenolpyruvate-forming), EC 4.2.1.11
   H2O + phosphoenolpyruvate ⇌ 2-phospho-D-glycerate  (intracellular)
   Genes: Desal_3426 or MetaCyc_GHES_3530_MONOMER

13. 2-Phospho-D-glycerate 2,3-phosphomutase, EC 5.4.2.1, 5.4.2.4
   3-phospho-D-glycerate ⇌ 2-phospho-D-glycerate  (intracellular)
   Genes: Desal_0290 or Desal_1763 or Desal_2441 or Desal_2491 or MetaCyc_GHES_297_MONOMER or MetaCyc_GHES_1789_MONOMER or MetaCyc_GHES_2540_MONOMER or MetaCyc_GHES_2490_MONOMER

14. phosphate:oxaloacetate carboxy-lyase (adding phosphate;phosphoenolpyruvate-forming), EC 4.1.1.31
   H(+) + oxaloacetate + phosphate ⇌ CO(2) + H2O + phosphoenolpyruvate  (intracellular)
   Genes: Desal_0782

15. Formate:NAD+ oxidoreductase, EC 1.2.1.2
   formate + NAD(+) ⇌ NADH(2-) + CO(2)  (intracellular)
   Genes: Desal_0361 or Desal_0373 or Desal_1923 or Desal_1924 or Desal_2658 or Desal_2659 or MetaCyc_GHES_369_MONOMER or MetaCyc_GHES_381_MONOMER

16. Formylmethanofuran:(acceptor) oxidoreductase, EC 1.2.99.5
   4 H(+) + methanofuranate(4-) + CO(2) + AH2 ⇌ N-formylmethanofuran(5-) + H2O + an oxidized electron acceptor  (intracellular)
   Genes: Desal_0072 or Desal_0380 or MetaCyc_GHES_79_MONOMER or MetaCyc_GHES_388_MONOMER or MetaCyc_GHES_2730_MONOMER

17. R08060, EC 1.2.99.5
   N-formylmethanofuran(5-) + H2O ⇌ methanofuranate(4-) + formate  (intracellular)
   Genes: Desal_0072 or Desal_0380

18. formate:NADP+ oxidoreductase, EC 1.2.1.2, 1.2.1.43
   formate + NADP(+) ⇌ CO(2) + NADPH  (intracellular)
   Genes: Desal_0361 or Desal_0373 or Desal_1923 or Desal_1924 or Desal_2658 or Desal_2659 or MetaCyc_GHES_369_MONOMER or MetaCyc_GHES_381_MONOMER

19. D-Glycerate:NAD+ 2-oxidoreductase, EC 1.1.1.26, 1.1.1.29, 1.1.1.79, 1.1.1.81
   H(+) + NADH(2-) + 3-hydroxypyruvate ⇌ D-glycerate + NAD(+)  (intracellular)
   Genes: Desal_2628 or Desal_0037

20. methanol:NAD+ oxidoreductase, EC 1.1.1.244
   H(+) + NADH(2-) + formaldehyde ⇌ methanol + NAD(+)  (intracellular)
   Genes: Desal_1269

21. Methanol:oxygen oxidereductase, EC 1.1.3.13
   hydrogen peroxide + formaldehyde ⇌ methanol + dioxygen  (intracellular)
   Genes: Desal_1269

22. methanol:ferricytochrome-c oxidoreductase, EC 1.1.2.7
   2 H(+) + 2 ferrocytochrome c + formaldehyde ⇌ methanol + 2 ferricytochrome c  (intracellular)
   Genes: Desal_1269

23. 3-Phospho-D-glycerate:NAD+ 2-oxidoreductase, EC 1.1.1.95
   H(+) + NADH(2-) + 3-phospho-hydroxypyruvate ⇌ 3-phospho-D-glycerate + NAD(+)  (intracellular)

24. (S)-malate:NAD+ oxidoreductase, EC 1.1.1.299, 1.1.1.37, 1.1.1.38
   H(+) + NADH(2-) + oxaloacetate ⇌ NAD(+) + (S)-malate  (intracellular)

25. L-Serine:glyoxylate aminotransferase, EC 2.6.1.45
   L-serine + glyoxylate ⇌ glycine + 3-hydroxypyruvate  (intracellular)
   Genes: Desal_0657 or Desal_1305

26. acetyl-CoA:phosphate acetyltransferase, EC 2.3.1.8
   CoA + acetyl phosphate(2-) ⇌ acetyl-CoA(4-) + phosphate  (intracellular)
   Genes: Desal_2570 or MetaCyc_GHES_737_MONOMER or MetaCyc_GHES_2625_MONOMER

27. Acetate:CoA ligase (AMP-forming), EC 6.2.1.1
   diphosphate(3-) + AMP + acetyl-CoA(4-) ⇌ CoA + acetate + ATP  (intracellular)
   Genes: Desal_0092 or Desal_0152 or Desal_2829 or MetaCyc_GHES_99_MONOMER or MetaCyc_GHES_2899_MONOMER or MetaCyc_GHES_3789_MONOMER

28. ATP:acetate phosphotransferase, EC 2.7.2.1, 2.7.2.15
   acetyl phosphate(2-) + ADP ⇌ acetate + ATP  (intracellular)
   Genes: Desal_2569 or MetaCyc_GHES_2624_MONOMER

29. Coenzyme B:coenzyme M:methanophenazine oxidoreductase, EC 1.8.98.1
   methanophenazine + coenzyme M + Coenzyme B ⇌ CoM-S-S-CoB(4-) + dihydromethanophenazine  (intracellular)
   Genes: Desal_0600 or Desal_0601 or Desal_0602

30. 3-Phosphoserine:2-oxoglutarate aminotransferase, EC 2.6.1.52
   2-oxoglutarate + O-phospho-L-serine ⇌ 3-phospho-hydroxypyruvate + L-glutamate  (intracellular)

Genes: Desal_1911, Desal_3065, Desal_3250, MetaCyc_GHES_1942_MONOMER, MetaCyc_GHES_3142_MONOMER, MetaCyc_GHES_3339_MONOMER, Desal_3426, MetaCyc_GHES_3530_MONOMER, Desal_0290, Desal_1763, Desal_2441, Desal_2491, MetaCyc_GHES_297_MONOMER, MetaCyc_GHES_1789_MONOMER, MetaCyc_GHES_2540_MONOMER, MetaCyc_GHES_2490_MONOMER, Desal_0013, Desal_1815, Desal_3575, MetaCyc_GHES_13_MONOMER, MetaCyc_GHES_1843_MONOMER, MetaCyc_GHES_3680_MONOMER, Desal_0092, Desal_0152, Desal_2829, MetaCyc_GHES_99_MONOMER, MetaCyc_GHES_2899_MONOMER, MetaCyc_GHES_3789_MONOMER, Desal_2628, Desal_0037, Desal_0115, MetaCyc_GHES_122_MONOMER, Desal_0657, Desal_1305, Desal_1927, MetaCyc_GHES_1095_MONOMER, MetaCyc_GHES_665_MONOMER, MetaCyc_GHES_1328_MONOMER, Desal_2570, MetaCyc_GHES_737_MONOMER, MetaCyc_GHES_2625_MONOMER, Desal_2569, MetaCyc_GHES_2624_MONOMER, Desal_2544, Desal_2545, MetaCyc_GHES_2598_MONOMER, MetaCyc_GHES_2599_MONOMER, Desal_2037, Desal_2198, Desal_2676, Desal_2530, MetaCyc_GHES_1892_MONOMER, MetaCyc_GHES_2242_MONOMER, MetaCyc_GHES_2740_MONOMER, Desal_0361, Desal_0373, Desal_1923, Desal_1924, Desal_2658, Desal_2659, MetaCyc_GHES_369_MONOMER, MetaCyc_GHES_381_MONOMER, Desal_1631, Desal_2508, Desal_0072, Desal_0380, Desal_0600, Desal_0601, Desal_0602, MetaCyc_GHES_79_MONOMER, MetaCyc_GHES_388_MONOMER, MetaCyc_GHES_2730_MONOMER, Desal_1269, Desal_0468, Desal_2091, Desal_2997, Desal_3027, Desal_3528, Desal_0729, MetaCyc_GHES_739_MONOMER, MetaCyc_GHES_1554_MONOMER, MetaCyc_GHES_1557_MONOMER, MetaCyc_GHES_3931_MONOMER, Desal_0782

Subsystem: Methane metabolism